Pathway: Chloroalkane and chloroalkene degradation - Saccharolobus solfataricus 98/2
KEGG pathway sol00625
Organism: Saccharolobus solfataricus 98/2 (Prokaryotes > Archaea > Thermoproteota > Saccharolobus)
The steps and any description are KEGG's general ones. This genome's genes are matched to them by orthology.
Class: Metabolism > Xenobiotics biodegradation and metabolism

[Reactions]
Chloroacetic acid => Glycolate. Chloroacetic acid + H2O <=> Glycolate + Hydrochloric acid (R05287, EC 3.8.1.2). Catalysed by 2-haloacid dehalogenase: Ssol_2128.
trans-3-Chloro-2-propene-1-ol => trans-3-Chloroallyl aldehyde. trans-3-Chloro-2-propene-1-ol + NAD+ <=> trans-3-Chloroallyl aldehyde + NADH + H+ (R05233, EC 1.1.1.1). Catalysed by alcohol dehydrogenase, propanol-preferring: Ssol_0310, Ssol_0342.
cis-3-Chloro-2-propene-1-ol => cis-3-Chloroallyl aldehyde. cis-3-Chloro-2-propene-1-ol + NAD+ <=> cis-3-Chloroallyl aldehyde + NADH + H+ (R05234, EC 1.1.1.1). Catalysed by alcohol dehydrogenase, propanol-preferring: Ssol_0310, Ssol_0342.
